SRR9220153.asm1 (Gibbons-Lab/2021_microbiome_course_data), a genome-scale metabolic model of an organism or community that the file does not name: subsystems with one or two reactions
The model file names no subsystems; reactions are grouped by the subsystem or pathway that their identifiers have in BiGG, VMH, KEGG or MetaCyc, so a group may be only a fragment of its pathway.

Alternate Carbon
- H+ + L-Lactaldehyde + NADPH <=> 1,3-Propanediol + NADP+ in the cytosol. 1,3-propanediol dehydrogenase, encoded by k141_122_23.

Pantothenate and CoA biosynthesis
- 2-Dehydropantoate <=> 3-Methyl-2-oxobutanoate + Formaldehyde in the cytosol. 2-dehydropantoate formaldehyde-lyase (3-methyl-2-oxobutanoate-forming) (EC 2.1.2.11, 4.1.2.12), encoded by k141_285_2.
- Beta-Alanine + ATP + (R)-Pantoate => AMP + H+ + (R)-Pantothenate + Diphosphate in the cytosol. Pantoate---beta-alanine ligase (EC 6.3.2.1), encoded by k141_285_3.

Ubiquinone and other terpenoid-quinone biosynthesis
- 2-Oxoglutarate + H+ + Isochorismate <=> 2-Succinyl-6-hydroxy-2,4-cyclohexadiene-1-carboxylate + CO2 + Pyruvate in the cytosol. 2 succinyl 6 hydroxy 2 4 cyclohexadiene 1 carboxylate synthase (EC 2.2.1.9, 2.5.1.64, 4.1.1.71, 4.1.3.-, 4.2.99.20), encoded by k141_111_80.
- All-trans-Heptaprenyl diphosphate + Isopentenyl diphosphate => All-trans-Octaprenyl diphosphate + Diphosphate in the cytosol. R05611, encoded by k141_62_36.

Alanine, aspartate and glutamate metabolism
- 2-Oxoglutarate + Beta-Alanine <=> L-Glutamate + Malonate semialdehyde in the cytosol. 3-Aminopropanoate 2-oxoglutarate aminotransferase, encoded by k141_274_53 or k141_56_5.

Aromatic Compounds Degradation, B Ketoadipate pathway
- 3-Oxoadipate + Succinyl-CoA => 3-Oxoadipyl-CoA + Succinate in the cytosol. 3-oxoadipate CoA-transferase (EC 2.8.3.6), encoded by k141_111_31 and k141_111_32.

Benzoate degradation
- CoA + 3-Oxoadipyl-CoA => Acetyl-CoA + Succinyl-CoA in the cytosol. 3-oxoadipyl-CoA thiolase (EC 2.3.1.16, 2.3.1.174), encoded by k141_117_90 or k141_292_29.

Urea cycle and metabolism of amino groups
- 4-Aminobutanal + H2O + NADP+ <=> 4-Aminobutanoate + 2 H+ + NADPH in the cytosol. 4-Aminobutyraldehyde:NAD+ oxidoreductase (EC 1.2.1.3), encoded by k141_230_13.

Cofactor and Prosthetic Group Biosynthesis, Thiamine Metabolism
- 4-Hydroxy-benzyl alcohol + NAD+ <=> 4-Hydroxybenzaldehyde + H+ + NADH in the cytosol. 4 hydroxy benzyl alcohol dehydrogenase, no gene assigned.

PHB byosynthesis
- Acetoacetyl-CoA + H+ + NADPH <=> (R)-3-Hydroxybutyryl-CoA + NADP+ in the cytosol. Acetoacetyl CoA reductase (EC 1.1.1.36), encoded by k141_219_4.

Aminosugars metabolism
- N-Acetyl-D-glucosamine 6-phosphate <=> N-Acetyl-D-glucosamine 1-phosphate in the cytosol. Phosphoacetylglucosamine mutase (EC 5.4.2.3), encoded by k141_62_47.

Amino acid metabolism: Valine, Leucine and Isoleucine biosynthesis
- 2-(alpha-Hydroxyethyl)thiamine diphosphate + Pyruvate => (S)-2-Acetolactate + Thiamine diphosphate in the cytosol. Acetolactate synthase (step 2), encoded by k141_285_23 or k141_297_33 or k141_297_34.

Alternate Carbon, Butanediol Metabolism
- R Acetoin + CoA + NAD+ => Acetaldehyde + Acetyl-CoA + H+ + NADH in the cytosol. Acetoin dehydrogenase, encoded by k141_285_21 or k141_99_14.

Vitamins & Cofactor Biosynthesis
- Adenosyl cobinamide + H2O <=> Adenosyl-cobyric acid + 1-Aminopropan-2-ol in the cytosol. MNXR85327 (EC 3.5.1.90), no gene assigned.

Thiamine metabolism
- 5-amino-1-(5-phospho-D-ribosyl)imidazole + 2 H+ => 4-Amino-5-hydroxymethyl-2-methylpyrimidine + Glycolaldehyde + Phosphate in the cytosol. 4 amino 5 hydroxymethyl 2 methylpyrimidine synthetase, encoded by k141_174_15.
- L-Cysteine + 1-deoxy-D-xylulose + Oxidized ferredoxin + L-Tyrosine => 4-Hydroxy-benzyl alcohol + 4-Methyl-5-(2-hydroxyethyl)-thiazole + CO2 + Reduced ferredoxin + H2O + 2 H+ + Ammonium + Pyruvate in the cytosol. Thiazole synthesis from xylulose, encoded by k141_174_11.

Coenzymes and prosthetic groups
- 5-amino-1-(5-phospho-D-ribosyl)imidazole + H2O => 4-Amino-5-hydroxymethyl-2-methylpyrimidine + Glycolaldehyde + 0.5 O2 + Phosphate in the cytosol. 4 amino 5 hydroxymethyl 2 methylpyrimidine synthetase, encoded by k141_174_15.
- Dethiobiotin + 2 Sulfur => Biotin + Hydrogen sulfide in the cytosol. Biotin synthase (EC 2.8.1.6), encoded by k141_294_106.

IMP Biosynthesis
- 5-amino-1-(5-phospho-D-ribosyl)imidazole + CO2 <=> 5-amino-1-(5-phospho-D-ribosyl)imidazole-4-carboxylate + H+ in the cytosol. Phosphoribosylaminoimidazole carboxylase (EC 4.1.1.21), encoded by k141_67_10 or (k141_67_10 and k141_67_11).

Stickland Reaction
- (S)-3-Methyl-2-oxopentanoate + L-Glutamate <=> 2-Oxoglutarate + L-Isoleucine in the cytosol. Branched-chain-amino-acid transaminase, encoded by k141_117_6.
- 2-Oxoglutarate + D-Alanine <=> D-Glutamate + Pyruvate in the cytosol. D-alanine transaminase (EC 2.6.1.21), encoded by k141_117_6 or k141_55_81.

Ubiquinone Biosynthesis
- 2-Demethylmenaquinone 8 + S-Adenosyl-L-methionine + H+ => S-Adenosyl-L-homocysteine + Menaquinol 8 in the cytosol. S-adenosylmethione:2-demthylmenaquinone methyltransferase (menaquinone 8), encoded by k141_117_80.

beta-Alanine metabolism
- L-Carnosine + H2O => Beta-Alanine + L-Histidine in the cytosol. Nalpha-(beta-alanyl)-L-histidine hydrolase IR, encoded by k141_272_24.
- Beta-Alanine + Pyruvate <=> L-Alanine + Malonate semialdehyde in the cytosol. B alanine pyruvate aminotransferase (EC 2.6.1.18), encoded by k141_294_107.

Cofactor and Prosthetic Group Biosynthesis, Pantothenate and CoA Biosynthesis
- ATP + H+ + Pantetheine 4'-phosphate => Dephospho-CoA + Diphosphate in the cytosol. ATP:pantetheine-4'-phosphate adenylyltransferase (EC 2.7.7.3), encoded by k141_299_32.

Urea cycle/amino group metabolism
- L-Arginine + H2O => Ornithine + Urea in the cytosol. Arginase (EC 3.5.3.1), encoded by k141_17_12.

ARG transport
- L-Arginine [extracellular space] + Ornithine [cytosol] <=> L-Arginine [cytosol] + Ornithine [extracellular space]. Arginine/ornithine antiporter, encoded by k141_139_7.

Alternate Carbon and Nitrogen source, Ectoine Metabolism
- L-2,4-Diaminobutanoate + 2-Oxoglutarate + H+ <=> L-Aspartate 4-semialdehyde + L-Glutamate in the cytosol. DABA aminotransferase, encoded by k141_274_53.
- L-Aspartate 4-semialdehyde + H2O + NADP+ => L-Aspartate + 2 H+ + NADPH in the cytosol. L aspartate semialdehyde dehydrogenase  NADP, encoded by k141_56_4.

ROS Detoxification
- 2 Hydrogen peroxide => 2 H2O + O2 in the cytosol. Catalase (EC 1.11.1.21, 1.11.1.6), encoded by k141_11_48 or k141_55_41.
- 2 H+ + 2 Superoxide anion => Hydrogen peroxide + O2 in the cytosol. Superoxide dismutase (EC 1.15.1.1), encoded by k141_11_9 or k141_253_39.

Glycerolipid Synthesis
- CDP-Diacylglycerol Hp specific + H2O => CMP + 2 H+ + Phosphatidic acid Hp specific in the cytosol. CDAPPA HP (EC 3.6.1.26), encoded by k141_11_20.
- CTP + H+ + Phosphatidic acid Hp specific <=> CDP-Diacylglycerol Hp specific + Diphosphate in the cytosol. DASYN HP (EC 2.7.7.41), encoded by k141_6_3.

Other Amino Acid Metabolism
- Choline + NAD+ => Betaine aldehyde + H+ + NADH in the cytosol. Choline dehydrogenase (EC 1.1.1.1), encoded by k141_18_47 or k141_230_11.
- H+ + Ammonium hydroxide <=> H2O + Ammonium in the cytosol. NH4OH dissociation, no gene assigned.

Other function
- Choline + FAD => Betaine aldehyde + FADH2 in the cytosol. Choline dehydrogenase  FAD dependent (EC 1.1.99.1), encoded by k141_214_168.

Carbon metabolism
- Carbon monoxide + 2 Oxidized ferredoxin + H2O <=> CO2 + 2 Reduced ferredoxin + 2 H+ in the cytosol. MNXR26399, encoded by k141_264_5 and k141_264_7.

Sulfite metabolism
- Hydrogen cyanide + Thiosulfate => H+ + Sulfite + Thiocyanate in the cytosol. Cyanide sulfurtransferase (EC 2.8.1.1), encoded by k141_146_68 or k141_214_82 or k141_55_67 or k141_56_11.
- Mercaptopyruvate + Sulfite => Pyruvate + Thiosulfate in the cytosol. 3-Mercaptopyruvate:Cyanide Sulfurtransferase, encoded by k141_55_67.

UTP/CTP de novo Synthesis
- (S)-Dihydroorotate + Menaquinone 6 => Menaquinol 6 + Orotate in the cytosol. DHORD3 (EC 1.3.3.1), encoded by k141_231_180.

Alternate Carbon, Ascorbate and Aldarate Metabolism
- 2,5-diketo-D-gluconate + H+ + NADPH => 2-Dehydro-D-gluconate + NADP+ in the cytosol. 2 5 diketo D gluconate reductase, encoded by k141_240_6.

Pyrimidine catabolism
- 5,6-dihydrouracil + NADP+ <=> H+ + NADPH + Uracil in the cytosol. Dihydrouracil dehydrogenase (NADP) (EC 1.3.1.2), encoded by k141_209_14 or (k141_209_14 and k141_62_10).

Methionine Salvage
- 2,3-diketo-5-methylthio-1-phosphopentane + H2O => 1,2-Dihydroxy-5-(methylthio)pent-1-en-3-one + Phosphate in the cytosol. Enolase-phosphatase E1 (EC 3.1.3.77), no gene assigned.

Methane metabolism
- Formate + NAD+ => CO2 + NADH in the cytosol. Formate dehydrogenase (EC 1.2.1.2), encoded by k141_139_24 or k141_146_30 or k141_166_39 or k141_49_125 or k141_55_10 or k141_83_1 or (k141_243_7 and k141_83_1) or (k141_243_10 and k141_243_11 and k141_243_12 and k141_243_9).

Photosynthesis
- 2 Reduced ferredoxin + H+ + NADP+ <=> 2 Oxidized ferredoxin + NADPH in the cytosol. Ferredoxin---NADP+ reductase (EC 1.18.1.2), encoded by k141_99_12 or (k141_231_178 and k141_99_12).

Cholesterol metabolism
- Farnesyl diphosphate + Isopentenyl diphosphate => Geranylgeranyl diphosphate + Diphosphate in the cytosol. Farnesyltranstransferase (EC 2.5.1.29), encoded by k141_101_26 or k141_28_39 or k141_62_36.

Putative Transporters
- D-Glucarate [extracellular space] + H+ [extracellular space] => D-Glucarate [cytosol] + H+ [cytosol]. D-glucarate transport via proton symport, reversible, encoded by k141_292_87.
- 4-Aminobutanoate [cytosol] + L-Glutamate [extracellular space] <=> 4-Aminobutanoate [extracellular space] + L-Glutamate [cytosol]. 4-aminobutyrate/glutamate antiport, encoded by k141_37_2.

Glucan Metabolism
- Beta-1,3/1,4-glucan (Barley, n=4, Glc beta1->3,4 Glc) + 3 H2O => 4 D-Glucose in the cytosol. Glucan hydrolysis by beta-1,4- and beta-1,3 glucosidase, encoded by k141_58_17.
- Beta-1,3/1,4-glucan (Barley, n=6, Glc beta1->3,4 Glc) + 5 H2O => 6 D-Glucose in the cytosol. Glucan hydrolysis by beta-1,4- and beta-1,3 glucosidase, encoded by k141_58_17.

Calvin cycle/Pentose phosphate pathway
- (R)-S-Lactoylglutathione <=> Reduced glutathione + Methylglyoxal in the cytosol. Glyoxalase I; Ni-dependent (EC 4.4.1.5), encoded by k141_253_44.

Hydrogen production
- H+ + NADPH <=> Hydrogen + NADP+ in the cytosol. Bidirectional [NiFe] Hydrogenase (EC 1.12.1.3, 1.12.1.5), encoded by k141_111_96 and k141_231_153.

Phenylacetyl-CoA pathway
- (3S)-3-Hydroxyadipyl-CoA => Hydrogen + 3-Oxoadipyl-CoA in the cytosol. 3-hydroxyadipyl-CoA dehydrogenase, encoded by k141_78_5.

Teichoic acid biosynthesis
- All trans Hexaprenyl diphosphate + Isopentenyl diphosphate => All-trans-Heptaprenyl diphosphate + Diphosphate in the cytosol. Trans-hexaprenyltranstransferase (EC 2.5.1.-), encoded by k141_62_36.

Tyrosine metabolism
- 2-Hydroxyhepta-2-4-dienedioate <=> 2-Oxohept-3-ene-1,7-dioate in the cytosol. 2-hydroxyhepta-2,4-diene-1,7-dioate isomerase, encoded by k141_27_11.
- 2-Oxohept-3-ene-1,7-dioate + H2O => 2,4-Dihydroxyhept-2-enedioate in the cytosol. 2-oxo-hept-3-ene-1,7-dioate hydratase (EC 4.2.1.-), encoded by k141_241_9.

Transport of unknown mechanism
- Isobutanol [cytosol] => Isobutanol [extracellular space]. IBTOLt, no gene assigned.
- Phosphate [cytosol] => Phosphate [extracellular space]. Inorganic phosphate exchange, diffusion, encoded by k141_122_2.

Citrate cycle (TCA cycle)
- Isocitrate + NAD+ <=> 2-Oxoglutarate + CO2 + NADH in the cytosol. Isocitrate dehydrogenase (NAD) (EC 1.1.1.286, 1.1.1.41), encoded by k141_231_5.

Fatty acid elongation
- Acetyl-CoA + 20 H+ + 7 Malonyl CoA + 14 NADPH => 7 CO2 + 8 CoA + 6 H2O + Hexadecanoate (n-C16:0) + 14 NADP+ in the cytosol. B-ketoacyl synthetase (palmitate, n-C16:0) (EC 2.3.1.41, 2.3.1.85), encoded by k141_18_13 or (k141_231_49 and k141_231_53) or (k141_231_49 and k141_231_51 and k141_231_52 and k141_274_35) or (k141_231_49 and k141_231_51 and k141_231_52 and k141_231_53 and k141_253_78 and k141_28_46).

Laminarine Metabolism
- H2O + Laminaribiose => 2 D-Glucose in the cytosol. Laminaribiase, encoded by k141_58_17.

Cofactor and Prosthetic Group Biosynthesis, Terpenoid backbone biosynthesis
- 2-C-methyl-D-erythritol 4-phosphate + CTP + H+ => 4-(cytidine 5'-diphospho)-2-C-methyl-D-erythritol + Diphosphate in the cytosol. 2-C-methyl-D-erythritol 4-phosphate cytidylyltransferase, encoded by k141_56_94.

Inositol phosphate metabolism
- D-Glucose 6-phosphate => 1D-myo-Inositol 1-phosphate in the cytosol. Myo Inositol 1 phosphate synthase (EC 5.5.1.4), encoded by k141_181_3.

1 2 Propanediol Catabolism
- CoA + NAD+ + Propanal => H+ + NADH + Propanoyl-CoA in the cytosol. Methylmalonate-semialdehyde dehydrogenase (propanol) (EC 1.2.1.87), encoded by k141_118_12 or k141_241_10 or k141_289_43.

Inositol Metabolism
- CoA + Malonate semialdehyde + NAD+ => Acetyl-CoA + CO2 + NADH in the cytosol. Methylmalonate-semialdehyde dehydrogenase (malonic semialdehyde) (EC 1.2.1.18, 1.2.1.27), encoded by k141_118_12 or k141_289_43.

Mannitol Metabolism
- D-Mannitol + NAD+ => D-Fructose + H+ + NADH in the cytosol. Mannitol dehydrogenase (fructose) (EC 1.1.1.11, 1.1.1.67), encoded by k141_149_54.
- D-Mannitol + NAD+ <=> H+ + D-Mannose + NADH in the cytosol. Mannitol dehydrogenase (EC 1.1.1.255), encoded by k141_149_54.

Cofactor biosynthesis: Folate biosynthesis
- 2 H+ + 5,10-Methylenetetrahydrofolate + NADPH => 5-Methyltetrahydrofolate + NADP+ in the cytosol. 5, 10 methylenetetrahydrofolate reductase NADPH (EC 1.5.1.20), encoded by k141_43_10.

Nitrite metabolism
- Reduced ferredoxin + 2 H+ + Nitrate => Oxidized ferredoxin + H2O + Nitrite in the cytosol. NAR_syn_2, encoded by k141_139_24.
- Nitrate + Reduced thioredoxin => H2O + Nitrite + Oxidized thioredoxin in the cytosol. NTRARz, encoded by k141_205_22.

Other
- H+ + Ammonia <=> Ammonium in the cytosol. Ammomnium proton dissociation, spontaneous (no gene).

NO3 transport
- Nitrate [extracellular space] <=> Nitrate [cytosol]. Nitrate transport, extracellular, encoded by k141_111_42 or k141_111_61.

Biomass and maintenance functions
- ATP + H2O => ADP + H+ + Phosphate in the cytosol. Nucleoside-triphosphatase (ATP) (EC 3.6.1.15, 3.6.1.3, 3.6.1.5, 3.6.1.8, 3.6.3.1, 3.6.3.10, 3.6.3.11, 3.6.3.12, 3.6.3.14, 3.6.3.15, 3.6.3.16, 3.6.3.17, 3.6.3.18, 3.6.3.19, 3.6.3.2, 3.6.3.20, 3.6.3.21, 3.6.3.22, 3.6.3.23, 3.6.3.24, 3.6.3.25, 3.6.3.26, 3.6.3.27, 3.6.3.28, 3.6.3.29, 3.6.3.3, 3.6.3.30, 3.6.3.31, 3.6.3.32, 3.6.3.33, 3.6.3.34, 3.6.3.35, 3.6.3.36, 3.6.3.37, 3.6.3.38, 3.6.3.39, 3.6.3.4, 3.6.3.40, 3.6.3.41, 3.6.3.42, 3.6.3.43, 3.6.3.44, 3.6.3.46, 3.6.3.47, 3.6.3.48, 3.6.3.49, 3.6.3.5, 3.6.3.50, 3.6.3.51, 3.6.3.52, 3.6.3.53, 3.6.3.54, 3.6.3.6, 3.6.3.7, 3.6.3.8, 3.6.3.9, 3.6.4.1, 3.6.4.10, 3.6.4.11, 3.6.4.12, 3.6.4.13, 3.6.4.2, 3.6.4.3, 3.6.4.4, 3.6.4.5, 3.6.4.6, 3.6.4.7, 3.6.4.8, 3.6.4.9), encoded by k141_297_101 or k141_49_40.
- ATP + H2O => ADP + H+ + Phosphate in the cytosol. ATP maintenance requirement (EC 3.6.1.15, 3.6.1.3, 3.6.1.5), no gene assigned.

Tryptophan metabolism
- 2 Oxoadipate + CoA + NAD+ => CO2 + Glutaryl-CoA mitochondria + NADH in the cytosol. ODH2E, encoded by k141_207_29.
- 2-Oxoglutarate + L-Tryptophan <=> L-Glutamate + Indolepyruvate in the cytosol. Tryptophan transaminase (EC 2.6.1.27), encoded by k141_111_103 or k141_196_4 or k141_205_27 or k141_69_19.

Porphyrin and chlorophyll metabolism
- Dihydrosirohydrochlorin + NADP+ => H+ + NADPH + Sirohydrochlorin in the cytosol. PC2DHG, encoded by k141_214_31.

Gluconeogenesis
- H+ + Lipoamide + Pyruvate => S-Acetyldihydrolipoamide + CO2 in the cytosol. Pyruvate dehydrogenase (lipoamide) (EC 1.2.4.1), encoded by k141_285_23 or (k141_207_28 and k141_285_23) or (k141_207_28 and k141_228_3 and k141_285_23).
- S-Acetyldihydrolipoamide + CoA <=> Acetyl-CoA + Dihydrolipoamide in the cytosol. Pyruvate dehydrogenase (dihydrolipoamide) reversible (EC 2.3.1.12, 2.3.1.168), encoded by k141_207_28 or k141_285_22.

Phenylalanine metabolism
- H2O + O2 + Phenethylamine => Hydrogen peroxide + Ammonium + Phenylacetaldehyde in the cytosol. Phenethylamine oxidase (EC 1.4.3.21, 1.4.3.22, 1.4.3.4, 1.4.3.6), no gene assigned.
- FAD + H2O + D-phenylalanine + 2 H+ => FADH2 + Ammonium + Phenylpyruvate in the cytosol. D Amino acid dehydrogenase  phe D, encoded by k141_27_21.

Aromatic Compounds Degradation, Phenylacetyl CoA Catabolom
- H2O + Phenethylamine + Pyrroloquinoline-quinone => Ammonium + Phenylacetaldehyde + Reduced pyrroloquinoline-quinone in the periplasm. Phenethylamine pqq  oxidoreductase  deaminating, no gene assigned.

Pyruvate metabolism/TCA Reactions
- Bicarbonate + Phosphoenolpyruvate => Oxaloacetate + Phosphate in the cytosol. Phosphoenolpyruvate carboxylase, encoded by k141_11_61.

Glyoxylate Biosynthesis
- L 1 Pyrroline 3 hydroxy 5 carboxylate + H2O + H+ <=> L 4 Hydroxyglutamate semialdehyde in the cytosol. PHCHGS, no gene assigned.

Aromatic Compounds Degradation, Homogentisate pathway
- O2 + L-Phenylalanine + Tetrahydromonapterin => Dihydromonapterin + H2O + L-Tyrosine in the cytosol. L Phenylalanine tetrahydrobiopterinoxygen oxidoreductase  Tetrahydromonapterin, no gene assigned.

Phosphonate and phosphate metabolism
- H2O + NAD+ + Phosphonate <=> 3 H+ + NADH + Phosphate in the cytosol. PHNO, encoded by k141_49_101 or k141_49_102.

CoA Biosynthesis
- D-4'-Phosphopantothenate + ATP + L-Cysteine => N-((R)-4-Phosphopantothenoyl)-L-cysteine + AMP + H+ + Diphosphate in the cytosol. 4'-Phosphopantothenate:L-cysteine ligase (EC 6.3.2.5), encoded by k141_299_27.

Amino acid metabolism: Proline and Arginine metabolism
- 2-Oxoglutarate + O2 + L-Proline => Trans 4 Hydroxy L proline + CO2 + Succinate in the cytosol. Prolyl 4-hydroxylase (EC 1.14.11.2), no gene assigned.

Translation
- Alpha-D-Ribose 5-phosphate + Uracil => H2O + Pseudouridine 5 phosphate in the cytosol. Pseudouridylate synthase, encoded by k141_231_58 or k141_30_2.

Vitamin B6 metabolism
- H+ + NADPH + Pyridoxal => NADP+ + Pyridoxine in the cytosol. Pyridoxine:NADP+ 4-oxidoreductase (EC 1.1.1.65), encoded by k141_101_28 or k141_55_80.

Raffinose Metabolism
- H2O + Raffinose => D-Fructose + Melibiose in the cytosol. Raffinose hydrolyzing enzyme (EC 3.2.1.26), no gene assigned.

siderophore biosynthesis
- Isochorismate => Pyruvate + Salicylate in the cytosol. Salicylate synthase (EC 4.2.99.21), encoded by k141_18_6.

superoxide radicals degradation
- 2 H+ + 2 Superoxide anion => Hydrogen peroxide + O2 in the periplasm. Superoxide dismutase (EC 1.15.1.1), encoded by k141_253_49.

FUM transport
- Fumarate [extracellular space] + Succinate [cytosol] <=> Fumarate [cytosol] + Succinate [extracellular space]. Succinate:fumarate antiporter, encoded by k141_49_63.

Sulfur Cysteine and methionine metabolism
- 6 Reduced ferredoxin + 8 H+ + Sulfite => 6 Oxidized ferredoxin + 3 H2O + Hydrogen sulfide in the cytosol. Ferredoxin-sulfite reductase (EC 1.8.7.1), encoded by k141_56_111.

Aminosugar metabolism
- H2O + UDP-N-acetyl-D-glucosamine <=> N-Acetyl-D-mannosamine + H+ + UDP in the cytosol. UDP-N-acetyl-D-glucosamine 2-epimerase (Hydrolysis) (EC 3.2.1.183, 5.1.3.14, 5.1.3.7), encoded by k141_117_21 or k141_202_52 or k141_202_57.
- UDP-N-acetyl-D-glucosamine <=> UDP-N-acetyl-D-galactosamine in the cytosol. UDP-N-acetylglucosamine 4-epimerase (EC 5.1.3.2, 5.1.3.7), encoded by k141_202_52 or k141_294_123.

UREA CYCLE
- H2O + 2 H+ + Urea => CO2 + 2 Ammonium in the cytosol. Urease (EC 3.5.1.5), encoded by k141_56_68.